Cardiolipin Biosynthesis CL(14:1(9Z)/14:1(11Z)/16:1(11Z)/26:1(11Z)) (PW010441)

Organism: Saccharomyces cerevisiae S288C
Source: YMDB

Reactions of these enzymes among the pathway's metabolites
1. PA(14:1(9Z)/14:1(11Z)) + Hydrogen Ion + Cytidine triphosphate => Pyrophosphate + CDP-DG(14:1(9Z)/14:1(11Z)); enzyme: Phosphatidate cytidylyltransferase (CDS1), Phosphatidate cytidylyltransferase, mitochondrial (TAM41)
2. CDP-DG(14:1(9Z)/14:1(11Z)) + Glycerol 3-phosphate => PGP(16:0/16:0) + Hydrogen Ion + Cytidine monophosphate; enzyme: CDP-diacylglycerol--glycerol-3-phosphate 3-phosphatidyltransferase (PGS1)
3. PGP(16:0/16:0) + water => phosphate + PG(16:0/16:0); enzyme: Phosphatidylglycerophosphatase GEP4, mitochondrial (GEP4)
4. PG(16:0/16:0) + CDP-DG(16:1(11Z)/26:1(11Z)) => Cytidine monophosphate + Hydrogen Ion + CL(14:1(9Z)/14:1(11Z)/16:1(11Z)/26:1(11Z)); enzyme: Cardiolipin synthase (CRD1)
5. CL(14:1(9Z)/14:1(11Z)/16:1(11Z)/26:1(11Z)) => 1-MLCL(0:0/16:0/16:0/16:0); enzyme: Cld1p (N1P9W4)
6. 2-MLCL(16:0/16:0/16:0/0:0) => CL(14:1(9Z)/14:1(11Z)/16:1(11Z)/26:1(11Z)); enzyme: Taz1p (N1NWI7)

Proteins
Probable 1-acyl-sn-glycerol-3-phosphate acyltransferase (SLC1, YDL052C, P33333); Glycerol-3-phosphate O-acyltransferase 1 (GPT1, YBL011W, P32784); Glycerol-3-phosphate O-acyltransferase 2 (GPT2, YKR067W, P36148); Lysophospholipid acyltransferase (ALE1, YOR175C, Q08548); CDP-diacylglycerol--glycerol-3-phosphate 3-phosphatidyltransferase (PGS1, YCL004W, P25578); Phosphatidate cytidylyltransferase (CDS1, YBR029C, P38221); Cardiolipin synthase (CRD1, YDL142C, Q07560); Lipase 5 (TGL5, YOR081C, Q12043); Lipase 4 (TGL4, YKR089C, P36165); Phosphatidylglycerophosphatase GEP4, mitochondrial (GEP4, YHR100C, P38812); Taz1p (N1NWI7); Cld1p (N1P9W4); Mitochondrial distribution and morphology protein 35 (MDM35, YKL053C-A, O60200); Mitochondrial distribution and morphology protein 10 (MDM10, YAL010C, P18409); Maintenance of mitochondrial morphology protein 1 (MMM1, YLL006W, P41800); Mitochondrial distribution and morphology protein 34 (MDM34, YGL219C, P53083); Phosphatidate cytidylyltransferase, mitochondrial (TAM41, YGR046W, P53230); Protein UPS1, mitochondrial (UPS1, YLR193C, Q05776); Lysophosphatidic acid:oleoyl-CoA acyltransferase 1 (LOA1, YPR139C, Q06508); Mitochondrial distribution and morphology protein 12 (MDM12, YOL009C, Q92328)

Metabolites
Coenzyme A; Glycerol 3-phosphate; Pyrophosphate; LPA(16:0/0:0); Cytidine triphosphate; Palmityl-CoA; Dihydroxyacetone phosphate; Cytidine monophosphate; NADPH; NADP; hexadec-2-enoyl-CoA; palmitoyl-CoA; hydron; water; phosphate; PA(16:0/16:1(9Z)); CL(14:1(9Z)/14:1(11Z)/16:1(11Z)/26:1(11Z)); 1-MLCL(0:0/16:0/16:0/16:0); 2-MLCL(16:0/16:0/16:0/0:0); CDP-DG(14:1(9Z)/14:1(11Z)); CDP-DG(16:1(11Z)/26:1(11Z)); PA(14:1(9Z)/14:1(11Z)); PGP(16:0/16:0); PG(16:0/16:0); Glycerone phosphate